AGORA2 Parabacteroides sp D26: Vitamin B2 metabolism
Organism: Parabacteroides sp D26
12 reactions and 11 genes.
Reactions are grouped by the subsystem they have in other AGORA2 strains.

1. 3,4-Dihydroxy-2-butanone-4-phosphate synthase (DB4PS), EC 4.1.99.12
   D-ribulose 5-phosphate(2-) -> 3,4-dihydroxy-2-butanone 4-phosphate + Formate + proton  (cytoplasm)
   Genes: HMPREF1000_RS03155 and HMPREF1000_RS03155

2. riboflavin synthase (RBFSa), EC 2.5.1.9
   4-(1-D-Ribitylamino)-5-aminouracil + 3,4-dihydroxy-2-butanone 4-phosphate -> 6,7-Dimethyl-8-(1-D-ribityl)lumazine + 2 Water + hydrogenphosphate  (cytoplasm)
   Genes: HMPREF1000_RS12950

3. riboflavin synthase (RBFSb), EC 2.5.1.9
   2 6,7-Dimethyl-8-(1-D-ribityl)lumazine -> 4-(1-D-Ribitylamino)-5-aminouracil + Riboflavin  (cytoplasm)
   Genes: HMPREF1000_RS13995

4. Riboflavin Kinase (RBFK), EC 2.7.1.26
   ATP + Riboflavin -> ADP + FMN + proton  (cytoplasm)
   Genes: HMPREF1000_RS01205 and HMPREF1000_RS01205

5. FMN Adenylyltransferase (FMNAT), EC 2.7.7.2
   ATP + FMN + proton -> Flavin adenine dinucleotide oxidized + Diphosphate  (cytoplasm)
   Genes: HMPREF1000_RS01205 and HMPREF1000_RS01205

6. Ferroxidase (FERO), EC 1.16.3.1
   4 Fe2+ + 4 proton + O2 -> 4 Fe3+ + 2 Water  (cytoplasm)
   Genes: HMPREF1000_RS15315 or HMPREF1000_RS15325

7. GTP cyclohydrolase II (GTPCII), EC 3.5.4.25
   GTP + 3 Water -> 2,5-Diamino-6-hydroxy-4-(5-phosphoribosylamino)-pyrimidine + Formate + 2 proton + Diphosphate  (cytoplasm)
   Genes: HMPREF1000_RS03155

8. diaminohydroxyphosphoribosylaminopyrimidine deaminase (DHPPDA), EC 3.5.4.26
   2,5-Diamino-6-hydroxy-4-(5-phosphoribosylamino)-pyrimidine + Water + proton -> 5-Amino-6-(5-phosphoribosylamino)uracil + Ammonium  (cytoplasm)
   Genes: HMPREF1000_RS14265 and HMPREF1000_RS14265

9. 5-amino-6-(5-phosphoribosylamino)uracil reductase (APRAUR), EC 1.1.1.193
   5-Amino-6-(5-phosphoribosylamino)uracil + proton + Nicotinamide adenine dinucleotide phosphate - reduced -> 5-Amino-6-(5-phosphoribitylamino)uracil + Nicotinamide adenine dinucleotide phosphate  (cytoplasm)
   Genes: HMPREF1000_RS14265

10. pyrimidine phosphatase (PMDPHT), EC 3.1.3.-
   5-Amino-6-(5-phosphoribitylamino)uracil + Water -> 4-(1-D-Ribitylamino)-5-aminouracil + hydrogenphosphate  (cytoplasm)

11. GTP diphosphokinase (GTPDPK), EC 2.7.6.5
   ATP + GTP -> AMP + Guanosine 3-diphosphate 5-triphosphate + proton  (cytoplasm)
   Genes: HMPREF1000_RS08050 or HMPREF1000_RS12135

12. 5-Nucleotidase (dTMP) (NTD5_a), EC 3.1.3.35, 3.1.3.5, 3.1.3.89
   Water + NMN -> hydrogenphosphate + N-Ribosylnicotinamide  (cytoplasm)
   Genes: HMPREF1000_RS20510 or HMPREF1000_RS06430

Genes: HMPREF1000_RS14265, HMPREF1000_RS03155, HMPREF1000_RS15315, HMPREF1000_RS15325, HMPREF1000_RS01205, HMPREF1000_RS08050, HMPREF1000_RS12135, HMPREF1000_RS20510, HMPREF1000_RS06430, HMPREF1000_RS12950, HMPREF1000_RS13995